One subsystem of ec3HP (hongzhonglu/Unified_Yeast_GEMs_Database), a genome-scale metabolic model of Saccharomyces cerevisiae S288C: 12 reactions and 16 genes.
The model file names no subsystems; reactions are grouped by the subsystem or pathway that their identifiers have in BiGG, VMH, KEGG or MetaCyc, so a group may be only a fragment of its pathway.

1. 5-methyltetrahydropteroyltriglutamate-homocysteine S-methyltransferase (No1)
   5-methyltetrahydropteroyltri-L-glutamic acid + L-homocysteine + 0.000841751 prot_P05694 => L-methionine + tetrahydropteroyltri-L-glutamic acid  (cytoplasm)
   Genes: MET6

2. methionyl-tRNA synthetase (No1)
   ATP + L-methionine + tRNA(Met) + 0.000677507 prot_P00958 => AMP + diphosphate + Met-tRNA(Met)  (cytoplasm)
   Genes: MES1

3. methionine synthase (No1)
   5-methyltetrahydrofolate + L-homocysteine + 7.93651e-05 prot_P05694 => H+ + L-methionine + THF  (cytoplasm)
   Genes: MET6

4. methionyl-tRNA synthetase (No1)
   ATP [mitochondrion] + L-methionine [mitochondrion] + tRNA(Met) [mitochondrion] + 0.000677507 prot_P22438 [cytoplasm] => AMP [mitochondrion] + diphosphate [mitochondrion] + Met-tRNA(Met) [mitochondrion]
   Genes: MSM1

5. sulfate adenylyltransferase (No1)
   ATP + H+ + sulphate + 1.13843e-05 prot_P08536 => 5'-adenylyl sulfate + diphosphate  (cytoplasm)
   Genes: MET3

6. thioredoxin reductase (NADPH) (arm)
   H+ + NADPH + TRX1 disulphide => pmet_r_1038  (cytoplasm)
   Genes: (TRR1 and TRX2) or (TRR1 and TRX1) or TRR1

7. thioredoxin reductase (NADPH) (arm)
   H+ + NADPH + TRX1 disulphide => pmet_r_1039  (mitochondrion)
   Genes: (TRX3 and TRR2) or (TRX3 and GLR1)

8. cystathionine b-lyase (arm)
   H2O + L-cystathionine => pmet_r_0308  (cytoplasm)
   Genes: IRC7 or STR3

9. cystathionine g-lyase (No1)
   H2O + L-cystathionine + 0.000153468 prot_P31373 => 2-oxobutanoate + ammonium + L-cysteine  (cytoplasm)
   Genes: CYS3

10. cystathionine gamma-synthase (No1)
   L-cysteine + O-acetyl-L-homoserine + 2.29568e-06 prot_P47164 => acetate + H+ + L-cystathionine  (cytoplasm)
   Genes: STR2

11. O-succinylhomoserine lyase (L-cysteine) (reversible) (arm)
   H+ + L-cystathionine + succinate => pmet_r_0815_REV  (cytoplasm)
   Genes: HSU1 or YML082W or CYS3

12. O-succinylhomoserine lyase (L-cysteine) (arm)
   L-cysteine + O-succinyl-L-homoserine => pmet_r_0815  (cytoplasm)
   Genes: HSU1 or YML082W or CYS3

Genes: MET6, IRC7, STR3, CYS3, STR2, MES1, MSM1, HSU1, YML082W, MET3, TRR1, TRX2, TRX1, TRX3, TRR2, GLR1

Subsystem: Selenocompound metabolism